MD2 (SystemsBioinformatics/pub-data): Lipopolysaccharide biosynthesis
Organism: Pseudomonas putida KT2440
3 reactions and 1 gene.

- ADP-D-glycero-D-manno-heptose + 3 ADP-L-glycero-D-manno-heptose + KO-KDO-laur-hde-lipid4 + UDP-N-acetyl-D-glucosamine + UDPglucose + UDPgalactose => 4 ADP + 7 H+ + LPS with hexaacyl lipidA + 3 UDP in the cytosol. Hexa-acyl LPS biosynthesis, encoded by PP_0342.
- ADP-D-glycero-D-manno-heptose + 3 ADP-L-glycero-D-manno-heptose + KO-KDO-pentaacyl-lipid4 + UDP-N-acetyl-D-glucosamine + UDPglucose + UDPgalactose => 4 ADP + 7 H+ + LPS with pentaacyl lipidA + 3 UDP in the cytosol. Penta-acyl LPS biosynthesis, encoded by PP_0342.
- ADP-D-glycero-D-manno-heptose + 3 ADP-L-glycero-D-manno-heptose + KO-KDO-LIPID A + UDP-N-acetyl-D-glucosamine + UDPglucose => 4 ADP + 6 H+ + LPS with tetraacyl lipidA + 2 UDP in the cytosol. Tetra-acyl LPS biosynthesis, encoded by PP_0342.